Pathway: Glyoxylate and dicarboxylate metabolism - Paenibacillus sp. FSL R7-0273
KEGG pathway paea00630
Organism: Paenibacillus sp. FSL R7-0273 (Prokaryotes > Bacteria > Bacilli > Paenibacillus)
Derived from the reference map by orthology, which does not show that the pathway is active here.
Class: Metabolism > Carbohydrate metabolism

[Glyoxylate cycle (module M00012, partly present)]
Step 1: Acetyl-CoA + Oxaloacetate <=> Citrate. Citrate + CoA <=> Acetyl-CoA + H2O + Oxaloacetate (R00351, EC 2.3.3.1, 2.3.3.5). Catalysed by citrate synthase: R70723_14165, R70723_10585.
Step 2: Citrate <=> cis-Aconitate. Citrate <=> cis-Aconitate + H2O (R01325, EC 4.2.1.3). Catalysed by aconitate hydratase: R70723_02760.
Step 3: cis-Aconitate <=> Isocitrate. Isocitrate <=> cis-Aconitate + H2O (R01900, EC 4.2.1.3). Catalysed by aconitate hydratase: R70723_02760.
Step 4: Isocitrate => Glyoxylate. Reaction R00479. No gene is listed for this step.
Step 5: Acetyl-CoA + Glyoxylate => (S)-Malate. Reaction R00472 or R00473 then R10612. No gene is listed for this step.
Step 6: (S)-Malate <=> Oxaloacetate. (S)-Malate + NAD+ <=> Oxaloacetate + NADH + H+ (R00342, EC 1.1.1.37). Catalysed by malate dehydrogenase: R70723_10595.

[Further reactions]
* 2-Phosphoglycolate => Glycolate. 2-Phosphoglycolate + H2O <=> Glycolate + Orthophosphate (R01334, EC 3.1.3.18). Catalysed by phosphoglycolate phosphatase: R70723_09120, R70723_10415, R70723_15305, R70723_20230, R70723_28020.
* Hydrogen peroxide => Oxygen. 2 Hydrogen peroxide <=> Oxygen + 2 H2O (R00009, EC 1.11.1.6). Catalysed by catalase: R70723_03765, R70723_31815.
* Glyoxylate + L-Glutamate => 2-Oxoglutarate + Glycine. Glycine + 2-Oxoglutarate <=> Glyoxylate + L-Glutamate (R00372, EC 2.6.1.44, 2.6.1.-). Catalysed by alanine-glyoxylate transaminase / (R)-3-amino-2-methylpropionate-pyruvate transaminase: R70723_02230; 2-aminoadipate transaminase: R70723_09640, R70723_24780.
* Glyoxylate => Glycine. L-Alanine + Glyoxylate <=> Pyruvate + Glycine (R00369, EC 2.6.1.44, 2.6.1.-). Catalysed by alanine-glyoxylate transaminase / (R)-3-amino-2-methylpropionate-pyruvate transaminase: R70723_02230; 2-aminoadipate transaminase: R70723_09640, R70723_24780.
* Glycine => L-Serine. 5,10-Methylenetetrahydrofolate + Glycine + H2O <=> Tetrahydrofolate + L-Serine (R00945, EC 2.1.2.1). Catalysed by glycine hydroxymethyltransferase: R70723_30625.
* Glycine => Ammonia. Glycine + Tetrahydrofolate + NAD+ <=> 5,10-Methylenetetrahydrofolate + Ammonia + CO2 + NADH + H+ (R01221, EC 1.4.1.27). Catalysed by glycine cleavage system P protein (glycine dehydrogenase) subunit 1: R70723_30030; glycine cleavage system P protein (glycine dehydrogenase) subunit 2: R70723_30035; dihydrolipoyl dehydrogenase: R70723_18100, R70723_22090; glycine cleavage system T protein (aminomethyltransferase): R70723_30025; glycine cleavage system H protein: R70723_30015.
* Oxalate => Formate. Oxalate <=> Formate + CO2 (R00522, EC 4.1.1.2). Catalysed by oxalate decarboxylase: R70723_28925.
* Glycolaldehyde <=> Glycolate. Glycolaldehyde + NAD+ + H2O <=> Glycolate + NADH + H+ (R01333, EC 1.2.1.21). Catalysed by lactaldehyde dehydrogenase / glycolaldehyde dehydrogenase: R70723_16320.
* L-Glutamate => L-Glutamine. ATP + L-Glutamate + Ammonia <=> ADP + Orthophosphate + L-Glutamine (R00253, EC 6.3.1.2). Catalysed by glutamine synthetase: R70723_09590, R70723_18320.
* D-Glycerate => 2-Phospho-D-glycerate. D-Glycerate + ATP <=> 2-Phospho-D-glycerate + ADP (R08572, EC 2.7.1.165). Catalysed by glycerate 2-kinase: R70723_05545.
* Acetate => Acetyl-CoA. ATP + Acetate + CoA <=> AMP + Diphosphate + Acetyl-CoA (R00235, EC 6.2.1.1). Catalysed by acetyl-CoA synthetase: R70723_03640, R70723_13450.
* 4-Hydroxy-2-oxoglutarate <=> Pyruvate + Glyoxylate (R00470, EC 4.1.3.42). Catalysed by 2-dehydro-3-deoxyphosphogluconate aldolase / (4S)-4-hydroxy-2-oxoglutarate aldolase: R70723_25150.
* N-Formylderivatives => Formate. 10-Formyltetrahydrofolate + H2O <=> Formate + Tetrahydrofolate (R00944, EC 3.5.1.10). Catalysed by formyltetrahydrofolate deformylase: R70723_05880.

[Compounds on the reference map, across all species]
Oxygen; CO2; Ammonia; Pyruvate; Acetyl-CoA; L-Glutamate; 2-Oxoglutarate; Hydrogen peroxide; Acetate; Oxaloacetate; Glycine; Succinate; Glyoxylate; Formate; L-Glutamine; L-Serine; Succinyl-CoA; Propanoyl-CoA; Glycerone phosphate; Butanoyl-CoA; (S)-Malate; Citrate; Glycolate; Hydroxypyruvate; 3-Phospho-D-glycerate; Oxalate; D-Glycerate; Glycolaldehyde; Isocitrate; Oxalyl-CoA; Acetoacetyl-CoA; cis-Aconitate; meso-Tartaric acid; 2-Phospho-D-glycerate; (S)-Methylmalonyl-CoA; Formyl-CoA; Crotonoyl-CoA; Pentanoyl-CoA; (R,R)-Tartaric acid; Dihydroxyfumarate; 2-Phosphoglycolate; 4-Hydroxy-2-oxoglutarate; 2-Hydroxy-3-oxopropanoate; D-Ribulose 1,5-bisphosphate; (R)-Methylmalonyl-CoA; Ethylene glycol; Mesaconate; 3-Ethylmalate; 3-Oxalomalate; 3-Propylmalate; Formyl phosphate; 2-Hydroxy-3-oxoadipate; 2-Hydroxy-3-oxosuccinate; trans-2,3-Epoxysuccinate; (R)-3-Hydroxybutanoyl-CoA; L-threo-3-Methylaspartate; L-Malyl-CoA; L-erythro-3-Methylmalyl-CoA; 2-Methylfumaryl-CoA; N-Formylderivatives; (2S)-Ethylmalonyl-CoA; (2S)-Methylsuccinyl-CoA; (2R)-Ethylmalonyl-CoA; D-Ribulose 1-phosphate

[Modules complete in this genome]
* Glycine cleavage system (M00621)

[Related pathways]
* Glycolysis / Gluconeogenesis; Citrate cycle (TCA cycle); Pentose phosphate pathway; Ascorbate and aldarate metabolism; Fatty acid degradation; Purine metabolism; Alanine, aspartate and glutamate metabolism; Glycine, serine and threonine metabolism; Pyruvate metabolism; Carbon fixation by Calvin cycle; Vitamin B6 metabolism; Nitrogen metabolism
